One subsystem of Prevotella_stercorea_DSM_18206 (opencobra/cobratoolbox), a genome-scale metabolic model of Leyella stercorea DSM 18206: 105 reactions and 109 genes.

1. DM atp(c)
   H2O + ATP → H+ + phosphate + ADP  (cytosol)

2. DNA replication
   → DNA replication  (cytosol)
   Genes: g.23116.CDS.1442 and g.23116.CDS.1973 and (g.23116.CDS.905 or g.23116.CDS.290 or g.23116.CDS.1516 or g.23116.CDS.768 or g.23116.CDS.949 or g.23116.CDS.2148) and unknown genes and g.23116.CDS.1201 and (g.23116.CDS.59 or g.23116.CDS.1709) and unknown genes and (g.23116.CDS.55 or g.23116.CDS.2387 or g.23116.CDS.274 or g.23116.CDS.801 or g.23116.CDS.1287) and unknown gene and g.23116.CDS.2279 and unknown gene and g.23116.CDS.755 and (g.23116.CDS.1384 or g.23116.CDS.2183) and g.23116.CDS.907 and g.23116.CDS.665 and g.23116.CDS.1789 and g.23116.CDS.1544 and g.23116.CDS.560 and unknown gene and g.23116.CDS.1304 and g.23116.CDS.1846

3. Protein biosynthesis
   → Protein biosynthesis  (cytosol)
   Genes: g.23116.CDS.136 and g.23116.CDS.1030 and g.23116.CDS.1223 and g.23116.CDS.1571 and g.23116.CDS.1648 and g.23116.CDS.321 and g.23116.CDS.917 and g.23116.CDS.1479 and g.23116.CDS.1885 and g.23116.CDS.1738 and g.23116.CDS.266 and g.23116.CDS.1457 and g.23116.CDS.153 and g.23116.CDS.610 and g.23116.CDS.2052 and g.23116.CDS.952 and g.23116.CDS.1550 and g.23116.CDS.1204 and g.23116.CDS.2418 and g.23116.CDS.2065 and g.23116.CDS.193 and g.23116.CDS.1431 and g.23116.CDS.526 and unknown gene and g.23116.CDS.2280 and unknown gene and g.23116.CDS.1510 and g.23116.CDS.1526 and g.23116.CDS.2341 and g.23116.CDS.1996 and g.23116.CDS.1268 and g.23116.CDS.349 and g.23116.CDS.1994 and g.23116.CDS.868 and g.23116.CDS.2190 and g.23116.CDS.1976 and g.23116.CDS.2037 and g.23116.CDS.176 and g.23116.CDS.1071 and g.23116.CDS.1301 and g.23116.CDS.1878 and g.23116.CDS.2320 and unknown gene and g.23116.CDS.237 and g.23116.CDS.1170 and g.23116.CDS.1065 and g.23116.CDS.1190 and g.23116.CDS.972 and g.23116.CDS.2059 and g.23116.CDS.1641 and g.23116.CDS.1368 and g.23116.CDS.1930 and unknown gene and g.23116.CDS.1329 and g.23116.CDS.2256 and g.23116.CDS.213 and g.23116.CDS.1636 and unknown gene and g.23116.CDS.456 and g.23116.CDS.728 and g.23116.CDS.1631 and g.23116.CDS.1436 and g.23116.CDS.1405 and g.23116.CDS.1057 and g.23116.CDS.2272 and unknown gene and g.23116.CDS.1877 and g.23116.CDS.744 and g.23116.CDS.718 and g.23116.CDS.1600 and g.23116.CDS.1804 and g.23116.CDS.776 and g.23116.CDS.966 and g.23116.CDS.2251 and g.23116.CDS.1649 and g.23116.CDS.1798 and g.23116.CDS.1103

4. RNA transcription
   → RNA transcription  (cytosol)
   Genes: g.23116.CDS.1147 and (g.23116.CDS.1920 or g.23116.CDS.1828) and g.23116.CDS.2460 and unknown gene and g.23116.CDS.1707 and unknown gene and g.23116.CDS.1511 and g.23116.CDS.535 and g.23116.CDS.490 and unknown gene and g.23116.CDS.1351 and g.23116.CDS.588 and g.23116.CDS.2468

Boundary reactions, cytosol, leaves the system: cardiolipin (tetratetradecanoyl, n-C14:0); cardiolipin (tetraoctadecanoyl, n-C18:0); cardiolipin (14-methyl-hexadecanoyl, anteiso-C17); cardiolipin (15-methyl-hexadecanoyl, iso-C17); KDO(2)-lipid IV(A) with laurate.

Boundary reactions, cytosol, both ways: 4,5-dihydroxy-2,3-pentanedione; Produced biomass.

Boundary reactions, extracellular space, both ways: meso-2,6-Diaminoheptanedioate; 2-Oxobutanoate; 4-hydroxybenzoate; acetate; N-acetyl-D-mannosamine; Adenine; Adenosine; Adenosylcobalamin; L-alanine; L-argininium(1+); L-asparagine; calcium(2+); Cob(I)alamin; Cob(II)alamin; Cadmium; Citrate; Chloride; carbon dioxide; Co2+; chromate; cytosine; Cu2+; L-cysteine; Cytidine; 2-deoxyadenosine; Deoxycytidine; laurate; Deoxyguanosine; Deoxyinosine; Deoxyuridine; Fe2+; Fe3+; Formate; glycolaldehyde; D-glucose; L-glutamate(1-); Glycine; Glycerol; Guanosine; Oxidized glutathione; Guanine; proton; Water; Hg2+; L-histidine; Hypoxanthine; L-isoleucine; Inosine; Isocaproate; Isovalerate, 3-Methylbutanoate; potassium; Lactose; L-leucine; L-lysinium(1+); Maltose; D-Mannose; mannotriose (beta-1,4); L-methionine; magnesium; Mn2+; Menaquinone 8; Sodium; Nicotinate; Nicotinamide; Ammonium; O2; octadecanoate (n-C18:0); Lead; L-phenylalanine; Protoheme; hydrogenphosphate; (R)-Pantothenate; propionate; Diphosphate; L-proline; Raffinose; Riboflavin; Siroheme; sulfate; Spermidine; Stachyose; Succinate; Sucrose; Thiamin; L-threonine; Thymidine; L-tryptophan; tetradecanoate (n-C14:0); L-tyrosine; uracil; Uridine; L-valine; Xanthine; Zinc.

Subsystem: Exchange/demand reaction